GCF_009876375.1 (pascalaldo/bigg_models_data): Pyrimidine metabolism
Organism: an organism or community that the file does not name
19 reactions and 7 genes.
The model file names no subsystems; reactions are grouped by the subsystem or pathway that their identifiers have in BiGG, VMH, KEGG or MetaCyc, so a group may be only a fragment of its pathway.

1. DATP:uridine 5'-phosphotransferase (DATUP), EC 2.7.1.48
   DATP + Uridine => DADP + H+ + UMP  (cytosol)
   Genes: CLOINNGCF_009876375_10945

2. DCMP deaminase (DCMPDA), EC 3.5.4.12
   DCMP + H2O + H+ => DUMP + Ammonium  (cytosol)
   Genes: CLOINNGCF_009876375_15405 or CLOINNGCF_009876375_16595

3. DGTP:uridine 5'-phosphotransferase (DGTUP), EC 2.7.1.48
   DGTP + Uridine => DGDP + H+ + UMP  (cytosol)
   Genes: CLOINNGCF_009876375_10945

4. DTTP:uridine 5'-phosphotransferase (DTTUP), EC 2.7.1.48
   DTTP + Uridine => DTDP + H+ + UMP  (cytosol)
   Genes: CLOINNGCF_009876375_10945

5. Pyrimidine-nucleoside phosphorylase (cytosine) (PYNP1), EC 2.4.2.2
   Cytosine + Alpha-D-Ribose 1-phosphate <=> Cytidine + Phosphate  (cytosol)
   Genes: CLOINNGCF_009876375_09625

6. DATP:cytidine 5'-phosphotransferase (DATCY), EC 2.7.1.48
   Cytidine + DATP => CMP + DADP + H+  (cytosol)
   Genes: CLOINNGCF_009876375_10945

7. DCTP:cytidine 5'-phosphotransferase (DCTCP), EC 2.7.1.48
   Cytidine + DCTP => CMP + DCDP + H+  (cytosol)
   Genes: CLOINNGCF_009876375_10945

8. DGTP:cytidine 5'-phosphotransferase (DGTCY), EC 2.7.1.48
   Cytidine + DGTP => CMP + DGDP + H+  (cytosol)
   Genes: CLOINNGCF_009876375_10945

9. DTTP:cytidine 5'-phosphotransferase (DTTGY), EC 2.7.1.48
   Cytidine + DTTP => CMP + DTDP + H+  (cytosol)
   Genes: CLOINNGCF_009876375_10945

10. DUTP:cytidine 5'-phosphotransferase (DUTCP), EC 2.7.1.48
   Cytidine + DUTP <=> CMP + DUDP + H+  (cytosol)
   Genes: CLOINNGCF_009876375_10945

11. ITP:cytidine 5'-phosphotransferase (ITCY), EC 2.7.1.48
   Cytidine + ITP => CMP + H+ + IDP  (cytosol)
   Genes: CLOINNGCF_009876375_00540 or CLOINNGCF_009876375_10945

12. Pyruvate kinase(5) (PYK5), EC 2.7.1.40
   H+ + IDP + Phosphoenolpyruvate => ITP + Pyruvate  (cytosol)
   Genes: CLOINNGCF_009876375_15100

13. Uridine kinase (ITP:Uridine) (URIK3), EC 2.7.1.48
   ITP + Uridine => H+ + IDP + UMP  (cytosol)
   Genes: CLOINNGCF_009876375_00540 or CLOINNGCF_009876375_10945

14. UTP:cytidine 5'-phosphotransferase (UTCY), EC 2.7.1.48
   Cytidine + UTP => CMP + H+ + UDP  (cytosol)
   Genes: CLOINNGCF_009876375_10945

15. RNTR3_2
   CTP + Reduced FMN => DCTP + FMN C17H19N4O9P + H2O  (cytosol)
   Genes: CLOINNGCF_009876375_12575

16. DCTP:uridine 5'-phosphotransferase (DCTUP), EC 2.7.1.48
   DCTP + Uridine => DCDP + H+ + UMP  (cytosol)
   Genes: CLOINNGCF_009876375_10945

17. RNTR4_2
   Reduced FMN + UTP => DUTP + FMN C17H19N4O9P + H2O  (cytosol)
   Genes: CLOINNGCF_009876375_12575

18. DUTP:uridine 5'-phosphotransferase (DUTUP), EC 2.7.1.48
   DUTP + Uridine => DUDP + H+ + UMP  (cytosol)
   Genes: CLOINNGCF_009876375_10945

19. UTP:uridine 5'-phosphotransferase (UTUP), EC 2.7.1.48
   Uridine + UTP => H+ + UDP + UMP  (cytosol)
   Genes: CLOINNGCF_009876375_10945